De Novo Triacylglycerol Biosynthesis TG(14:0/18:1(11Z)/20:0) (SMP0088080, PW089099)

Organism: Rattus norvegicus
Category: Metabolic
Propagated by homology from PW017316

Description
A triglyceride (TG, triacylglycerol, TAG, or triacylglyceride) is an ester derived from glycerol and three fatty acids. Triglycerides are the main constituents of body fat in humans and other animals, as well as vegetable fat. They are also present in the blood to enable the bidirectional transference of adipose fat and blood glucose from the liver, and are a major component of human skin oils (Wikipedia). De novo biosynthesis of triglycerides is also known as the phosphatidic acid pathway, and it is mainly associated with the liver and adipose tissue. All membrane-localized enzymes are coloured dark green in the image. First, dihydroxyacetone phosphate (or glycerone phosphate) from glycolysis is used by the cytosolic enzyme glycerol-3-phosphate dehydrogenase [NAD(+)] to synthesize sn-glycerol 3-phosphate. Second, the mitochondrial outer membrane enzyme glycerol-3-phosphate acyltransferase esterifies an acyl-group to the sn-1 position of sn-glycerol 3-phosphate to form 1-acyl-sn-glycerol 3-phosphate (lysophosphatidic acid or LPA). The next three steps are localized to the endoplasmic reticulum membrane. The enzyme 1-acyl-sn-glycerol-3-phosphate acyltransferase converts LPA into phosphatidic acid (1,2-diacyl-sn-glycerol 3-phosphate) by esterifying an acyl-group to the sn-2 position of the glycerol backbone. Next, magnesium-dependent phosphatidate phosphatase catalyzes the conversion of phosphatidic acid into diacylglycerol. Last, the enzyme diacylglycerol O-acyltransferase synthesizes triacylglycerol from diacylglycerol and a fatty acyl-CoA.

Reactions and transport
1. NADH + Dihydroxyacetone phosphate + Hydrogen Ion => NAD + Glycerol 3-phosphate; catalysed by Glycerol-3-phosphate dehydrogenase [NAD(+)], cytoplasmic (Gpd1l)
2. Tetradecanoyl-CoA + Glycerol 3-phosphate => Coenzyme A + LPA(14:0/0:0); catalysed by Glycerol-3-phosphate acyltransferase 2, mitochondrial (Gpat2)
3. Transport: LPA(14:0/0:0) [Mitochondrial Outer Membrane] => LPA(14:0/0:0) [Endoplasmic Reticulum Membrane]
4. LPA(14:0/0:0) + cis-Vaccenoyl-CoA => Coenzyme A + PA(14:0/18:1(11Z)); catalysed by 1-acylglycerol-3-phosphate O-acyltransferase 1
5. Water + PA(14:0/18:1(11Z)) => DG(14:0/18:1(11Z)/0:0) + Phosphate; catalysed by Lipin 2
6. Eicosanoyl-CoA + DG(14:0/18:1(11Z)/0:0) => Coenzyme A + TG(14:0/18:1(11Z)/20:0); catalysed by Diacylglycerol O-acyltransferase (Dgat1)

Linked pathways
Glycolysis via Dihydroxyacetone phosphate

Proteins
Glycerol-3-phosphate dehydrogenase [NAD(+)] (Gpd1l, D3ZAP9); Glycerol-3-phosphate acyltransferase 2, mitochondrial (Gpat2, D3ZI76); 1-acylglycerol-3-phosphate O-acyltransferase 1; Lipin 2; Diacylglycerol O-acyltransferase 1 (Dgat1, Q9ERM3)

Metabolites
Coenzyme A; DG(14:0/18:1(11Z)/0:0); Dihydroxyacetone phosphate; Eicosanoyl-CoA; Glycerol 3-phosphate; Hydrogen Ion; LPA(14:0/0:0); NAD; NADH; PA(14:0/18:1(11Z)); Phosphate; TG(14:0/18:1(11Z)/20:0); Tetradecanoyl-CoA; Water; cis-Vaccenoyl-CoA